# Biosynthesis of secondary metabolites - Pseudomonas wenzhouensis (part 3 of 3)
KEGG pathway pwz01110
Organism: Pseudomonas wenzhouensis (Prokaryotes > Bacteria > other Gammaproteobacteria > Pseudomonas)
The steps and any description are KEGG's general ones. This genome's genes are matched to them by orthology.

Further reactions:
ADP <=> ATP. ATP + NDP <=> ADP + Nucleoside triphosphate (R00331, EC 2.7.4.6). Catalysed by nucleoside-diphosphate kinase: ndk (J7655_15740).
L-Glutamate 5-semialdehyde <=> L-Glutamyl 5-phosphate. L-Glutamate 5-semialdehyde + Orthophosphate + NADP+ <=> L-Glutamyl 5-phosphate + NADPH + H+ (R03313, EC 1.2.1.41). Catalysed by glutamate-5-semialdehyde dehydrogenase: J7655_17585.
N-Acetyl-L-glutamate 5-semialdehyde <=> N-Acetyl-L-glutamate 5-phosphate. N-Acetyl-L-glutamate 5-semialdehyde + Orthophosphate + NADP+ <=> N-Acetyl-L-glutamate 5-phosphate + NADPH + H+ (R03443, EC 1.2.1.38). Catalysed by N-acetyl-gamma-glutamyl-phosphate reductase: J7655_18530.
L-Ornithine <=> Putrescine. L-Ornithine <=> Putrescine + CO2 (R00670, EC 4.1.1.17). Catalysed by ornithine decarboxylase: J7655_03815.
sn-Glycerol 3-phosphate <=> Glycerone phosphate. sn-Glycerol 3-phosphate + NAD+ <=> Glycerone phosphate + NADH + H+ (R00842, EC 1.1.1.94). Catalysed by glycerol-3-phosphate dehydrogenase (NAD(P)+): J7655_11515.
sn-Glycerol 3-phosphate <=> Glycerone phosphate. sn-Glycerol 3-phosphate + NADP+ <=> Glycerone phosphate + NADPH + H+ (R00844, EC 1.1.1.94). Catalysed by glycerol-3-phosphate dehydrogenase (NAD(P)+): J7655_11515.
sn-Glycerol 3-phosphate <=> Glycerone phosphate. sn-Glycerol 3-phosphate + FAD <=> Glycerone phosphate + FADH2 (R00848, EC 1.1.5.3). Catalysed by glycerol-3-phosphate dehydrogenase: J7655_14075, glpD (J7655_15340).
sn-Glycerol 3-phosphate <=> 1-Acyl-sn-glycerol 3-phosphate. sn-Glycerol 3-phosphate + Acyl-CoA <=> 1-Acyl-sn-glycerol 3-phosphate + CoA (R00851, EC 2.3.1.15). Catalysed by glycerol-3-phosphate O-acyltransferase: plsB (J7655_07120).
sn-Glycerol 3-phosphate <=> 1-Acyl-sn-glycerol 3-phosphate. Acyl phosphate + sn-Glycerol 3-phosphate <=> 1-Acyl-sn-glycerol 3-phosphate + Orthophosphate (R12241, EC 2.3.1.275). Catalysed by acyl phosphate:glycerol-3-phosphate acyltransferase: plsY (J7655_18765).
D-Ribulose 5-phosphate <=> D-Xylulose 5-phosphate (R01529, EC 5.1.3.1). Catalysed by ribulose-phosphate 3-epimerase: rpe (J7655_18645).
2-Polyprenyl-6-methoxyphenol <=> 2-Polyprenyl-6-methoxy-1,4-benzoquinone. 2-Polyprenyl-6-methoxyphenol + Oxygen <=> 2-Polyprenyl-6-methoxy-1,4-benzoquinone + H2O (R08773, EC 1.14.13.-). Catalysed by 2-octaprenyl-6-methoxyphenol hydroxylase: ubiH.
2-Polyprenyl-6-methoxy-1,4-benzoquinone <=> 2-Polyprenyl-3-methyl-6-methoxy-1,4-benzoquinone. 2-Polyprenyl-6-methoxy-1,4-benzoquinone + S-Adenosyl-L-methionine <=> 2-Polyprenyl-3-methyl-6-methoxy-1,4-benzoquinone + S-Adenosyl-L-homocysteine (R08774). Catalysed by demethylmenaquinone methyltransferase / 2-methoxy-6-polyprenyl-1,4-benzoquinol methylase: ubiE.
2-Polyprenyl-3-methyl-6-methoxy-1,4-benzoquinone <=> 2-Polyprenyl-3-methyl-5-hydroxy-6-methoxy-1,4-benzoquinone. 2-Polyprenyl-3-methyl-6-methoxy-1,4-benzoquinone + Reduced acceptor + Oxygen <=> 2-Polyprenyl-3-methyl-5-hydroxy-6-methoxy-1,4-benzoquinone + Acceptor + H2O (R08775, EC 1.14.13.-). Catalysed by 3-demethoxyubiquinol 3-hydroxylase: coq7.
D-Fructose 1,6-bisphosphate <=> Glycerone phosphate + D-Glyceraldehyde 3-phosphate (R01068, EC 4.1.2.13). Catalysed by fructose-bisphosphate aldolase, class II: fba (J7655_02420).
D-Glyceraldehyde 3-phosphate <=> Glycerone phosphate (R01015, EC 5.3.1.1). Catalysed by triosephosphate isomerase (TIM): J7655_16605.
D-Glyceraldehyde 3-phosphate <=> 3-Phospho-D-glyceroyl phosphate. D-Glyceraldehyde 3-phosphate + Orthophosphate + NAD+ <=> 3-Phospho-D-glyceroyl phosphate + NADH + H+ (R01061, EC 1.2.1.12). Catalysed by glyceraldehyde 3-phosphate dehydrogenase (phosphorylating): gap (J7655_06225), J7655_13955.
D-Glyceraldehyde 3-phosphate + D-Fructose 6-phosphate <=> D-Erythrose 4-phosphate + D-Xylulose 5-phosphate. D-Fructose 6-phosphate + D-Glyceraldehyde 3-phosphate <=> D-Erythrose 4-phosphate + D-Xylulose 5-phosphate (R01067, EC 2.2.1.1). Catalysed by transketolase: tkt (J7655_02395).
D-Glyceraldehyde 3-phosphate + Sedoheptulose 7-phosphate <=> D-Xylulose 5-phosphate + D-Ribose 5-phosphate. Sedoheptulose 7-phosphate + D-Glyceraldehyde 3-phosphate <=> D-Ribose 5-phosphate + D-Xylulose 5-phosphate (R01641, EC 2.2.1.1). Catalysed by transketolase: tkt.
D-Ribose 5-phosphate <=> 5-Phospho-alpha-D-ribose 1-diphosphate. ATP + D-Ribose 5-phosphate <=> AMP + 5-Phospho-alpha-D-ribose 1-diphosphate (R01049, EC 2.7.6.1). Catalysed by ribose-phosphate pyrophosphokinase: J7655_04775.
D-Ribose 5-phosphate <=> D-Ribulose 5-phosphate (R01056, EC 5.3.1.6). Catalysed by ribose 5-phosphate isomerase A: rpiA (J7655_19990).
D-Glyceraldehyde 3-phosphate + Sedoheptulose 7-phosphate <=> D-Erythrose 4-phosphate + D-Fructose 6-phosphate. Sedoheptulose 7-phosphate + D-Glyceraldehyde 3-phosphate <=> D-Erythrose 4-phosphate + D-Fructose 6-phosphate (R08575, EC 2.2.1.2). Catalysed by transaldolase: tal (J7655_09460).
D-Fructose 6-phosphate <=> D-Fructose 1,6-bisphosphate. D-Fructose 1,6-bisphosphate + H2O <=> D-Fructose 6-phosphate + Orthophosphate (R00762, EC 3.1.3.11). Catalysed by fructose-1,6-bisphosphatase I: J7655_02585.
L-2-Aminoadipate <=> 2-Oxoadipate. L-2-Aminoadipate + 2-Oxoglutarate <=> 2-Oxoadipate + L-Glutamate (R01939, EC 2.6.1.39). Catalysed by 2-aminoadipate transaminase: J7655_12315.
2-Oxoadipate <=> Glutaryl-CoA. 2-Oxoadipate + CoA + NAD+ <=> Glutaryl-CoA + CO2 + NADH + H+ (R01933, EC 1.2.1.-). Catalysed by dihydrolipoyl dehydrogenase: lpdA; 2-oxoglutarate dehydrogenase E2 component (dihydrolipoamide succinyltransferase): odhB.
Glutaryl-CoA <=> Crotonoyl-CoA. Glutaryl-CoA + Electron-transferring flavoprotein <=> Crotonoyl-CoA + Reduced electron-transferring flavoprotein + CO2 (R02488, EC 1.3.8.6). Catalysed by glutaryl-CoA dehydrogenase: J7655_00100.
Indole <=> L-Tryptophan. L-Serine + Indole <=> L-Tryptophan + H2O (R00674, EC 4.2.1.20). Catalysed by tryptophan synthase alpha chain: trpA; tryptophan synthase beta chain: trpB.
Urea <=> Urea-1-carboxylate. ATP + Urea + HCO3- <=> ADP + Orthophosphate + Urea-1-carboxylate (R00774, EC 6.3.4.6). Catalysed by urea/guanidine carboxylase: uca (J7655_03480).
Urea-1-carboxylate <=> CO2. Urea-1-carboxylate + H2O <=> 2 CO2 + 2 Ammonia (R00005, EC 3.5.1.54). Catalysed by allophanate hydrolase: atzF (J7655_03490).
L-Arginine <=> L-Citrulline. L-Arginine + H2O <=> L-Citrulline + Ammonia (R00552, EC 3.5.3.6). Catalysed by arginine deiminase: arcA (J7655_04980).
L-Arginine <=> Agmatine. L-Arginine <=> Agmatine + CO2 (R00566, EC 4.1.1.19). Catalysed by arginine decarboxylase: J7655_11820; arginine decarboxylase: speA (J7655_03580).
Agmatine <=> N-Carbamoylputrescine. Agmatine + H2O <=> N-Carbamoylputrescine + Ammonia (R01416, EC 3.5.3.12). Catalysed by agmatine deiminase: aguA (J7655_01990).
Propanoyl-CoA <=> (S)-Methylmalonyl-CoA. ATP + Propanoyl-CoA + HCO3- <=> ADP + Orthophosphate + (S)-Methylmalonyl-CoA (R01859, EC 6.4.1.3). Catalysed by acetyl-CoA/propionyl-CoA/long-chain acyl-CoA carboxylase, biotin carboxylase, biotin carboxyl carrier protein: J7655_18630.
Prephenate <=> 3-(4-Hydroxyphenyl)pyruvate. Prephenate + NAD+ <=> 3-(4-Hydroxyphenyl)pyruvate + CO2 + NADH + H+ (R01728, EC 1.3.1.12). Catalysed by cyclohexadieny/prephenate dehydrogenase / 3-phosphoshikimate 1-carboxyvinyltransferase: J7655_08175.
Isocitrate <=> Oxalosuccinate. Isocitrate + NADP+ <=> Oxalosuccinate + NADPH + H+ (R01899, EC 1.1.1.42). Catalysed by isocitrate dehydrogenase: icd (J7655_11195), J7655_11200.
Oxalosuccinate <=> 2-Oxoglutarate. Oxalosuccinate <=> 2-Oxoglutarate + CO2 (R00268, EC 1.1.1.42). Catalysed by isocitrate dehydrogenase: icd, J7655_11200.
(S)-Malate <=> Oxaloacetate. (S)-Malate + Quinone <=> Oxaloacetate + Hydroquinone (R00361, EC 1.1.5.4). Catalysed by malate dehydrogenase (quinone): J7655_07105, mqo (J7655_17020).
(S)-Malate <=> Fumarate. (S)-Malate <=> Fumarate + H2O (R01082, EC 4.2.1.2). Catalysed by fumarate hydratase, class I: J7655_06440; fumarate hydratase, class II: J7655_13465.
D-Glucose 1-phosphate <=> alpha-D-Glucose 6-phosphate (R00959, EC 5.4.2.2). Catalysed by phosphomannomutase / phosphoglucomutase: algC.
alpha-D-Glucose 6-phosphate <=> beta-D-Glucose 6-phosphate (R02739, EC 5.1.3.15, 5.3.1.9). Catalysed by glucose-6-phosphate 1-epimerase: J7655_00375; glucose-6-phosphate isomerase: pgi (J7655_16510).
beta-D-Glucose 6-phosphate <=> D-Glucono-1,5-lactone 6-phosphate. beta-D-Glucose 6-phosphate + NADP+ <=> D-Glucono-1,5-lactone 6-phosphate + NADPH + H+ (R02736, EC 1.1.1.363, 1.1.1.49). Catalysed by glucose-6-phosphate 1-dehydrogenase: J7655_00235, zwf (J7655_06905).
D-Glucono-1,5-lactone 6-phosphate <=> 6-Phospho-D-gluconate. D-Glucono-1,5-lactone 6-phosphate + H2O <=> 6-Phospho-D-gluconate (R02035, EC 3.1.1.31). Catalysed by 6-phosphogluconolactonase: pgl (J7655_06910).
beta-D-Glucose 6-phosphate <=> D-Glucono-1,5-lactone 6-phosphate. beta-D-Glucose 6-phosphate + NAD+ <=> D-Glucono-1,5-lactone 6-phosphate + NADH + H+ (R10907, EC 1.1.1.363). Catalysed by glucose-6-phosphate 1-dehydrogenase: J7655_00235, zwf.
alpha-D-Glucose 6-phosphate <=> beta-D-Fructose 6-phosphate (R02740, EC 5.3.1.9). Catalysed by glucose-6-phosphate isomerase: pgi.
alpha-D-Glucose 6-phosphate <=> D-Fructose 6-phosphate (R13199, EC 5.3.1.9). Catalysed by glucose-6-phosphate isomerase: pgi.
D-Glucose 1-phosphate <=> D-Glucose 6-phosphate (R08639, EC 5.4.2.2). Catalysed by phosphomannomutase / phosphoglucomutase: algC.
D-Glucose 6-phosphate <=> D-Glucose. ATP + D-Glucose <=> ADP + D-Glucose 6-phosphate (R00299, EC 2.7.1.2). Catalysed by glucokinase: J7655_07035.
D-Glucose 6-phosphate <=> D-Fructose 6-phosphate (R00771, EC 5.3.1.9). Catalysed by glucose-6-phosphate isomerase: pgi.
1D-myo-Inositol 3-phosphate <=> myo-Inositol. 1D-myo-Inositol 3-phosphate + H2O <=> myo-Inositol + Orthophosphate (R01187, EC 3.1.3.25). Catalysed by myo-inositol-1(or 4)-monophosphatase: J7655_05295, J7655_15795.
L-Homoserine <=> O-Succinyl-L-homoserine. Succinyl-CoA + L-Homoserine <=> CoA + O-Succinyl-L-homoserine (R01777, EC 2.3.1.46). Catalysed by homoserine O-acetyltransferase/O-succinyltransferase: J7655_19665.
O-Succinyl-L-homoserine <=> Succinate + L-Cystathionine. O-Succinyl-L-homoserine + L-Cysteine <=> L-Cystathionine + Succinate (R03260, EC 2.5.1.48). Catalysed by cystathionine gamma-synthase: J7655_10915.
Succinate <=> Succinyl-CoA. ATP + Succinate + CoA <=> ADP + Orthophosphate + Succinyl-CoA (R00405, EC 6.2.1.5). Catalysed by succinyl-CoA synthetase alpha subunit: sucD (J7655_11620); succinyl-CoA synthetase beta subunit: sucC (J7655_11625).
Succinate <=> Fumarate. Quinone + Succinate <=> Hydroquinone + Fumarate (R02164, EC 1.3.5.1). Catalysed by succinate dehydrogenase flavoprotein subunit: J7655_11650; succinate dehydrogenase iron-sulfur subunit: J7655_11645; succinate dehydrogenase cytochrome b subunit: sdhC (J7655_11660); succinate dehydrogenase membrane anchor subunit: sdhD (J7655_11655).
L-Threonine <=> Glycine. L-Threonine <=> Glycine + Acetaldehyde (R00751, EC 4.1.2.48). Catalysed by threonine aldolase: ltaE (J7655_13620), J7655_19555.
L-Threonine <=> 2-Oxobutanoate. L-Threonine <=> 2-Oxobutanoate + Ammonia (R00996, EC 4.3.1.19). Catalysed by threonine dehydratase: J7655_19210, ilvA.
beta-Citronellol <=> (R)-(+)-Citronellal. beta-Citronellol + NAD+ <=> (R)-(+)-Citronellal + NADH + H+ (R10125, EC 1.1.1.-). Catalysed by citronellol/citronellal dehydrogenase: J7655_12390; citronellol/citronellal dehydrogenase: J7655_12415.
Penicillin <=> 6-Aminopenicillanate. Penicillin + H2O <=> Carboxylate + 6-Aminopenicillanate (R02170, EC 3.5.1.11). Catalysed by penicillin G amidase: J7655_20090.
Fe-coproporphyrin III <=> Coproporphyrin III. Fe-coproporphyrin III + 2 H+ <=> Coproporphyrin III + Fe2+ (R11329, EC 4.99.1.9). Catalysed by protoporphyrin/coproporphyrin ferrochelatase: hemH.
Aminofructose 6-phosphate <=> Iminoerythrose 4-phosphate. Aminofructose 6-phosphate + D-Ribose 5-phosphate <=> Iminoerythrose 4-phosphate + Sedoheptulose 7-phosphate (R06590, EC 2.2.1.1). Catalysed by transketolase: tkt.
AMP <=> ADP. ATP + AMP <=> 2 ADP (R00127, EC 2.7.4.3). Catalysed by adenylate kinase: adk (J7655_15400).
IMP <=> 1-(5'-Phosphoribosyl)-5-formamido-4-imidazolecarboxamide. IMP + H2O <=> 1-(5'-Phosphoribosyl)-5-formamido-4-imidazolecarboxamide (R01127, EC 3.5.4.10). Catalysed by phosphoribosylaminoimidazolecarboxamide formyltransferase / IMP cyclohydrolase: purH (J7655_03510).
IMP <=> Xanthosine 5'-phosphate. IMP + NAD+ + H2O <=> Xanthosine 5'-phosphate + NADH + H+ (R01130, EC 1.1.1.205). Catalysed by IMP dehydrogenase: guaB (J7655_15635).
Xanthosine 5'-phosphate <=> Xanthine. Xanthosine 5'-phosphate + Diphosphate <=> Xanthine + 5-Phospho-alpha-D-ribose 1-diphosphate (R02142, EC 2.4.2.22, 2.4.2.8). Catalysed by hypoxanthine phosphoribosyltransferase: J7655_04470; xanthine phosphoribosyltransferase: J7655_01555.
Xanthosine 5'-phosphate <=> Xanthosine. Xanthosine 5'-phosphate + H2O <=> Xanthosine + Orthophosphate (R02719, EC 3.1.3.5). Catalysed by 5'-nucleotidase: J7655_10360; 5'/3'-nucleotidase: surE (J7655_07425); 5'-nucleotidase / UDP-sugar diphosphatase: J7655_04730.
Xanthosine <=> Xanthine. Xanthosine + Orthophosphate <=> Xanthine + alpha-D-Ribose 1-phosphate (R02297, EC 2.4.2.1). Catalysed by purine/pyrimidine-nucleoside phosphorylase: J7655_11690.
L-Asparagine <=> L-Aspartate. L-Asparagine + H2O <=> L-Aspartate + Ammonia (R00485, EC 3.5.1.1). Catalysed by L-asparaginase: J7655_00930.
Sulfate <=> Adenylyl sulfate. ATP + Sulfate <=> Diphosphate + Adenylyl sulfate (R00529, EC 2.7.7.4). Catalysed by bifunctional enzyme CysN/CysC: cysN (J7655_04190); sulfate adenylyltransferase subunit 2: cysD (J7655_04185).
L-Asparagine <=> L-Aspartate. ATP + L-Aspartate + L-Glutamine + H2O <=> AMP + Diphosphate + L-Asparagine + L-Glutamate (R00578, EC 6.3.5.4). Catalysed by asparagine synthase (glutamine-hydrolysing): J7655_07760.
N-Acetylornithine <=> L-Ornithine. N-Acetylornithine + H2O <=> Acetate + L-Ornithine (R00669, EC 3.5.1.16). Catalysed by acetylornithine deacetylase: argE (J7655_02060).
Ethanol <=> Acetaldehyde. Ethanol + NADP+ <=> Acetaldehyde + NADPH + H+ (R00746, EC 1.1.1.2). Catalysed by alcohol/geraniol dehydrogenase (NADP+): J7655_19190.
Ethanol <=> Acetaldehyde. Ethanol + NAD+ <=> Acetaldehyde + NADH + H+ (R00754, EC 1.1.1.1). Catalysed by S-(hydroxymethyl)glutathione dehydrogenase / alcohol dehydrogenase: J7655_07405; alcohol dehydrogenase, propanol-preferring: adhP (J7655_01005); alcohol / (R,R)-butanediol / aldehyde dehydrogenase: J7655_19695.
5-Phosphoribosylamine <=> 5-Phospho-alpha-D-ribose 1-diphosphate. 5-Phosphoribosylamine + Diphosphate + L-Glutamate <=> L-Glutamine + 5-Phospho-alpha-D-ribose 1-diphosphate + H2O (R01072, EC 2.4.2.14). Catalysed by amidophosphoribosyltransferase: purF (J7655_12495).
L-Leucine <=> 4-Methyl-2-oxopentanoate. L-Leucine + H2O + NAD+ <=> 4-Methyl-2-oxopentanoate + Ammonia + NADH + H+ (R01088, EC 1.4.1.9). Catalysed by leucine dehydrogenase: J7655_06490, J7655_08095.
L-Leucine <=> 4-Methyl-2-oxopentanoate. L-Leucine + 2-Oxoglutarate <=> 4-Methyl-2-oxopentanoate + L-Glutamate (R01090, EC 2.6.1.42). Catalysed by branched-chain amino acid aminotransferase: J7655_02915.
Butanoyl-CoA <=> Crotonoyl-CoA. Butanoyl-CoA + FAD <=> FADH2 + Crotonoyl-CoA (R01175, EC 1.3.8.1, 1.3.8.7). Catalysed by butyryl-CoA dehydrogenase: J7655_10260; acyl-CoA dehydrogenase: J7655_11385, J7655_12230.
alpha-D-Glucose <=> beta-D-Glucose (R01602, EC 5.1.3.3). Catalysed by aldose 1-epimerase: J7655_15160.
beta-D-Glucose <=> beta-D-Glucose 6-phosphate. ATP + beta-D-Glucose <=> ADP + beta-D-Glucose 6-phosphate (R01600, EC 2.7.1.2). Catalysed by glucokinase: J7655_07035.
Apo-[acyl-carrier protein] <=> Acyl-carrier protein. CoA + Apo-[acyl-carrier protein] <=> Adenosine 3',5'-bisphosphate + Acyl-carrier protein (R01625, EC 2.7.8.7). Catalysed by enterobactin synthetase component D / holo-[acyl-carrier protein] synthase: J7655_06885.
alpha-D-Glucose <=> alpha-D-Glucose 6-phosphate. ATP + alpha-D-Glucose <=> ADP + alpha-D-Glucose 6-phosphate (R01786, EC 2.7.1.2). Catalysed by glucokinase: J7655_07035.
(S)-3-Hydroxybutanoyl-CoA <=> Acetoacetyl-CoA. (S)-3-Hydroxybutanoyl-CoA + NAD+ <=> Acetoacetyl-CoA + NADH + H+ (R01975, EC 1.1.1.35). Catalysed by 3-hydroxyacyl-CoA dehydrogenase / enoyl-CoA hydratase / 3-hydroxybutyryl-CoA epimerase: J7655_12040; 3-hydroxyacyl-CoA dehydrogenase / enoyl-CoA hydratase / 3-hydroxybutyryl-CoA epimerase / enoyl-CoA isomerase: fadB (J7655_14020).
Prunasin <=> Mandelonitrile. Prunasin + H2O <=> Mandelonitrile + D-Glucose (R02558, EC 3.2.1.21). Catalysed by beta-glucosidase: bglX.
(R,R)-Butane-2,3-diol <=> (R)-Acetoin. (R,R)-Butane-2,3-diol + NAD+ <=> (R)-Acetoin + NADH + H+ (R02946, EC 1.1.1.4). Catalysed by alcohol / (R,R)-butanediol / aldehyde dehydrogenase: J7655_19695.
Prunasin <=> Amygdalin. Prunasin + D-Glucose <=> Amygdalin + H2O (R02985, EC 3.2.1.21). Catalysed by beta-glucosidase: bglX.
(S)-3-Hydroxybutanoyl-CoA <=> Crotonoyl-CoA. (S)-3-Hydroxybutanoyl-CoA <=> Crotonoyl-CoA + H2O (R03026, EC 4.2.1.17). Catalysed by 3-hydroxyacyl-CoA dehydrogenase / enoyl-CoA hydratase / 3-hydroxybutyryl-CoA epimerase: J7655_12040; 3-hydroxyacyl-CoA dehydrogenase / enoyl-CoA hydratase / 3-hydroxybutyryl-CoA epimerase / enoyl-CoA isomerase: fadB.
(S)-2-Methylbutanoyl-CoA <=> 2-Methylbut-2-enoyl-CoA. (S)-2-Methylbutanoyl-CoA + Acceptor <=> 2-Methylbut-2-enoyl-CoA + Reduced acceptor (R03172, EC 1.3.8.1, 1.3.8.7). Catalysed by butyryl-CoA dehydrogenase: J7655_10260; acyl-CoA dehydrogenase: J7655_11385, J7655_12230.
5-Phosphoribosylamine <=> 5'-Phosphoribosylglycinamide. ATP + 5-Phosphoribosylamine + Glycine <=> ADP + Orthophosphate + 5'-Phosphoribosylglycinamide (R04144, EC 6.3.4.13). Catalysed by phosphoribosylamine---glycine ligase: purD (J7655_03505).
5'-Phosphoribosylglycinamide <=> 5'-Phosphoribosyl-N-formylglycinamide. 10-Formyltetrahydrofolate + 5'-Phosphoribosylglycinamide <=> Tetrahydrofolate + 5'-Phosphoribosyl-N-formylglycinamide (R04325, EC 2.1.2.2). Catalysed by phosphoribosylglycinamide formyltransferase 1: purN (J7655_07555), J7655_17445.
5'-Phosphoribosyl-N-formylglycinamide <=> 2-(Formamido)-N1-(5'-phosphoribosyl)acetamidine. ATP + 5'-Phosphoribosyl-N-formylglycinamide + L-Glutamine + H2O <=> ADP + Orthophosphate + 2-(Formamido)-N1-(5'-phosphoribosyl)acetamidine + L-Glutamate (R04463, EC 6.3.5.3). Catalysed by phosphoribosylformylglycinamidine synthase: purL (J7655_15610).
2-(Formamido)-N1-(5'-phosphoribosyl)acetamidine <=> Aminoimidazole ribotide. ATP + 2-(Formamido)-N1-(5'-phosphoribosyl)acetamidine <=> ADP + Orthophosphate + Aminoimidazole ribotide (R04208, EC 6.3.3.1). Catalysed by phosphoribosylformylglycinamidine cyclo-ligase: purM (J7655_07560).
Aminoimidazole ribotide <=> 5-Carboxyamino-1-(5-phospho-D-ribosyl)imidazole. ATP + Aminoimidazole ribotide + HCO3- <=> ADP + Orthophosphate + 5-Carboxyamino-1-(5-phospho-D-ribosyl)imidazole (R07404, EC 6.3.4.18). Catalysed by 5-(carboxyamino)imidazole ribonucleotide synthase: J7655_01015.
5-Carboxyamino-1-(5-phospho-D-ribosyl)imidazole <=> 1-(5-Phospho-D-ribosyl)-5-amino-4-imidazolecarboxylate (R07405, EC 5.4.99.18). Catalysed by 5-(carboxyamino)imidazole ribonucleotide mutase: purE (J7655_01010).
1-(5-Phospho-D-ribosyl)-5-amino-4-imidazolecarboxylate <=> 1-(5'-Phosphoribosyl)-5-amino-4-(N-succinocarboxamide)-imidazole. ATP + 1-(5-Phospho-D-ribosyl)-5-amino-4-imidazolecarboxylate + L-Aspartate <=> ADP + Orthophosphate + 1-(5'-Phosphoribosyl)-5-amino-4-(N-succinocarboxamide)-imidazole (R04591, EC 6.3.2.6). Catalysed by phosphoribosylaminoimidazole-succinocarboxamide synthase: J7655_07945.
1-(5'-Phosphoribosyl)-5-amino-4-(N-succinocarboxamide)-imidazole <=> 1-(5'-Phosphoribosyl)-5-amino-4-imidazolecarboxamide. 1-(5'-Phosphoribosyl)-5-amino-4-(N-succinocarboxamide)-imidazole <=> Fumarate + 1-(5'-Phosphoribosyl)-5-amino-4-imidazolecarboxamide (R04559, EC 4.3.2.2). Catalysed by adenylosuccinate lyase: purB (J7655_11225).
1-(5'-Phosphoribosyl)-5-amino-4-imidazolecarboxamide <=> 1-(5'-Phosphoribosyl)-5-formamido-4-imidazolecarboxamide. 10-Formyltetrahydrofolate + 1-(5'-Phosphoribosyl)-5-amino-4-imidazolecarboxamide <=> Tetrahydrofolate + 1-(5'-Phosphoribosyl)-5-formamido-4-imidazolecarboxamide (R04560, EC 2.1.2.3). Catalysed by phosphoribosylaminoimidazolecarboxamide formyltransferase / IMP cyclohydrolase: purH.
5'-Phosphoribosylglycinamide <=> 5'-Phosphoribosyl-N-formylglycinamide. Formate + ATP + 5'-Phosphoribosylglycinamide <=> ADP + Orthophosphate + 5'-Phosphoribosyl-N-formylglycinamide (R06974, EC 6.3.1.21). Catalysed by phosphoribosylglycinamide formyltransferase 2: purT (J7655_15570).
(2S,3S)-3-Hydroxy-2-methylbutanoyl-CoA <=> 2-Methylacetoacetyl-CoA. (2S,3S)-3-Hydroxy-2-methylbutanoyl-CoA + NAD+ <=> 2-Methylacetoacetyl-CoA + NADH + H+ (R04203, EC 1.1.1.35). Catalysed by 3-hydroxyacyl-CoA dehydrogenase / enoyl-CoA hydratase / 3-hydroxybutyryl-CoA epimerase: J7655_12040; 3-hydroxyacyl-CoA dehydrogenase / enoyl-CoA hydratase / 3-hydroxybutyryl-CoA epimerase / enoyl-CoA isomerase: fadB.
(2S,3S)-3-Hydroxy-2-methylbutanoyl-CoA <=> 2-Methylbut-2-enoyl-CoA. (2S,3S)-3-Hydroxy-2-methylbutanoyl-CoA <=> 2-Methylbut-2-enoyl-CoA + H2O (R04204, EC 4.2.1.17). Catalysed by 3-hydroxyacyl-CoA dehydrogenase / enoyl-CoA hydratase / 3-hydroxybutyryl-CoA epimerase: J7655_12040; 3-hydroxyacyl-CoA dehydrogenase / enoyl-CoA hydratase / 3-hydroxybutyryl-CoA epimerase / enoyl-CoA isomerase: fadB.
2-Octaprenyl-6-methoxy-1,4-benzoquinone <=> 2-Octaprenyl-3-methyl-6-methoxy-1,4-benzoquinone. 2-Octaprenyl-6-methoxy-1,4-benzoquinone + S-Adenosyl-L-methionine <=> 2-Octaprenyl-3-methyl-6-methoxy-1,4-benzoquinone + S-Adenosyl-L-homocysteine (R04990). Catalysed by demethylmenaquinone methyltransferase / 2-methoxy-6-polyprenyl-1,4-benzoquinol methylase: ubiE.
Ethanol <=> Acetaldehyde. Ethanol + 2 Ferricytochrome c <=> 2 Ferrocytochrome c + Acetaldehyde + 2 H+ (R05198, EC 1.1.2.8). Catalysed by alcohol dehydrogenase (cytochrome c): exaA (J7655_09605), J7655_09645.
2-Octaprenyl-3-methyl-5-hydroxy-6-methoxy-1,4-benzoquinone <=> Ubiquinone-8. 2-Octaprenyl-3-methyl-5-hydroxy-6-methoxy-1,4-benzoquinone + S-Adenosyl-L-methionine <=> Ubiquinone-8 + S-Adenosyl-L-homocysteine (R05614, EC 2.1.1.64). Catalysed by 2-polyprenyl-6-hydroxyphenyl methylase / 3-demethylubiquinone-9 3-methyltransferase: ubiG.
Very-long-chain acyl-CoA <=> Very-long-chain alpha-carboxyacyl-CoA. ATP + Very-long-chain acyl-CoA + HCO3- <=> ADP + Orthophosphate + Very-long-chain alpha-carboxyacyl-CoA (R13256, EC 6.4.1.-). Catalysed by acetyl-CoA/propionyl-CoA/long-chain acyl-CoA carboxylase, biotin carboxylase, biotin carboxyl carrier protein: J7655_18630.
UDP-glucose <=> D-Glucose 1-phosphate. UTP + D-Glucose 1-phosphate <=> Diphosphate + UDP-glucose (R00289, EC 2.7.7.9). Catalysed by UTP--glucose-1-phosphate uridylyltransferase: galU (J7655_10845).
Enzyme N6-(dihydrolipoyl)lysine + NAD+ <=> Enzyme N6-(lipoyl)lysine + NADH + H+ (R07618, EC 1.8.1.4). Catalysed by dihydrolipoyl dehydrogenase: lpdA.

Other genes on the map:
glpE (J7655_18730): thiosulfate sulfurtransferase GlpE [K02439; EC 2.8.1.1]
plsX (J7655_13795): phosphate acyltransferase PlsX [K03621; EC 2.3.1.274]
aguB (J7655_01995): N-carbamoylputrescine amidase [K12251; EC 3.5.1.53]

Modules complete in this genome:
Valine/isoleucine biosynthesis, pyruvate => valine / 2-oxobutanoate => isoleucine (M00019)
Cysteine biosynthesis, serine => cysteine (M00021)
Shikimate pathway, phosphoenolpyruvate + erythrose-4P => chorismate (M00022)
Tryptophan biosynthesis, chorismate => tryptophan (M00023)
Phenylalanine biosynthesis, chorismate => phenylpyruvate => phenylalanine (M00024)
Riboflavin biosynthesis, plants and bacteria, GTP => riboflavin/FMN/FAD (M00125)
Histidine biosynthesis, PRPP => histidine (M00026)
Tyrosine biosynthesis, chorismate => arogenate => tyrosine (M00040)
Ubiquinone biosynthesis, prokaryotes, chorismate (+ polyprenyl-PP) => ubiquinol (M00117)
Threonine biosynthesis, aspartate => homoserine => threonine (M00018)
Heme biosynthesis, plants and bacteria, glutamate => heme (M00121)
Leucine biosynthesis, 2-oxoisovalerate => 2-oxoisocaproate (M00432)
Siroheme biosynthesis, glutamyl-tRNA => siroheme (M00846)
dTDP-L-Rha biosynthesis, Glc-1P => dTDP-L-Rha (M00793)

Related pathways:
Glycolysis / Gluconeogenesis; Citrate cycle (TCA cycle); Pentose phosphate pathway; Ascorbate and aldarate metabolism; Mycolic acid biosynthesis; Ubiquinone and other terpenoid-quinone biosynthesis; Arginine biosynthesis; Purine metabolism; Alanine, aspartate and glutamate metabolism; Glycine, serine and threonine metabolism; Monobactam biosynthesis; Cysteine and methionine metabolism; Valine, leucine and isoleucine degradation; Valine, leucine and isoleucine biosynthesis; Lysine biosynthesis; Carbapenem biosynthesis; Histidine metabolism; Tryptophan metabolism; Phenylalanine, tyrosine and tryptophan biosynthesis; Novobiocin biosynthesis; Phosphonate and phosphinate metabolism; Cyanoamino acid metabolism; Starch and sucrose metabolism; Streptomycin biosynthesis; Polyketide sugar unit biosynthesis; Acarbose and validamycin biosynthesis; Glycerophospholipid metabolism; alpha-Linolenic acid metabolism; Glyoxylate and dicarboxylate metabolism; Butanoate metabolism; Riboflavin metabolism; Pantothenate and CoA biosynthesis; Porphyrin metabolism; Terpenoid backbone biosynthesis; Biosynthesis of various plant secondary metabolites; Biosynthesis of vancomycin group antibiotics
